P1_F7 (Mvgnu/glyclact): Starch and sucrose metabolism
Organism: an organism or community that the file does not name
5 reactions and 4 genes.
The model file names no subsystems; reactions are grouped by the subsystem or pathway that their identifiers have in BiGG, VMH, KEGG or MetaCyc, so a group may be only a fragment of its pathway.

- Cellobiose 6 phosphate C12H21O14P + H2O -> D-Glucose 6-phosphate + D-Glucose + 2 H+ in the cytosol. 6PHBG_2, encoded by GPOEDKCD_01139.
- H2O + Maltose 6'-phosphate <-> D-Glucose 6-phosphate + D-Glucose in the cytosol. Maltose 6  phosphate glucosidase (EC 3.2.1.122), no gene assigned.
- Cellobiose + H2O <-> 2 D-Glucose in the cytosol. Beta-glucosidase (EC 3.2.1.21, 3.2.1.74), encoded by GPOEDKCD_03685.
- ATP + Cellobiose + H2O -> ADP + D-Glucose 6-phosphate + D-Glucose + H+ in the cytosol. Beta-glucoside kinase, encoded by GPOEDKCD_00155.
- Maltose + Phosphate -> H2O + Maltose 6'-phosphate in the cytosol. MNXR86162, encoded by GPOEDKCD_02858.

Genes: GPOEDKCD_01139, GPOEDKCD_03685, GPOEDKCD_00155, GPOEDKCD_02858